Cardiolipin Biosynthesis CL(18:2(9Z,12Z)/18:0/18:1(9Z)/22:6(4Z,7Z,10Z,13Z,16Z,19Z)) (SMP0657171)

Organism: Rattus norvegicus
Category: Metabolite Pathway / Metabolic
Propagated by homology from SMP0217

Description:
Cardiolipin (CL) is an important component of the inner mitochondrial membrane where it constitutes about 20% of the total lipid composition. It is essential for the optimal function of numerous enzymes that are involved in mitochondrial energy metabolism (Wikipedia). Cardiolipin biosynthesis occurs mainly in the mitochondria, but there also exists an alternative synthesis route for CDP-diacylglycerol that takes place in the endoplasmic reticulum. This second route may supplement this pathway. All membrane-localized enzymes are coloured dark green in the image. First, dihydroxyacetone phosphate (or glycerone phosphate) from glycolysis is used by the cytosolic enzyme glycerol-3-phosphate dehydrogenase [NAD(+)] to synthesize sn-glycerol 3-phosphate. Second, the mitochondrial outer membrane enzyme glycerol-3-phosphate acyltransferase esterifies an acyl-group to the sn-1 position of sn-glycerol 3-phosphate to form 1-acyl-sn-glycerol 3-phosphate (lysophosphatidic acid or LPA). Third, the enzyme 1-acyl-sn-glycerol-3-phosphate acyltransferase converts LPA into phosphatidic acid (PA or 1,2-diacyl-sn-glycerol 3-phosphate) by esterifying an acyl-group to the sn-2 position of the glycerol backbone. PA is then transferred to the inner mitochondrial membrane to continue cardiolipin synthesis. Fourth, magnesium-dependent phosphatidate cytidylyltransferase catalyzes the conversion of PA into CDP-diacylglycerol. Fifth, CDP-diacylglycerol--glycerol-3-phosphate 3-phosphatidyltransferase synthesizes phosphatidylglycerophosphate (PGP). Sixth, phosphatidylglycerophosphatase and protein-tyrosine phosphatase dephosphorylates PGP to form phosphatidylglycerol (PG). Last, cardiolipin synthase catalyzes the synthesis of cardiolipin by transferring a phosphatidyl group from a second CDP-diacylglycerol to PG. It requires a divalent metal cation cofactor.

References:
PMID 15057822, PMID 22673903, PMID 15489334, PMID 15632090